Glycerolipid metabolism in Lacticaseibacillus rhamnosus GG
Subsystem of Lactobacillus rhamnosus GG (Tjmoutinho/Lactobacillus), a genome-scale metabolic model of Lacticaseibacillus rhamnosus GG. It holds 3 reactions and 5 genes.
The model file names no subsystems; reactions are grouped by the subsystem or pathway that their identifiers have in BiGG, VMH, KEGG or MetaCyc, so a group may be only a fragment of its pathway.

reaction | equation | compartment | EC | gene rule | PMID
rxn00762_c: glycerol:NAD+ 2-oxidoreductase | NAD + Glycerol <-> NADH + H+ + Glycerone | cytosol | 1.1.1.6 | 568703_._9_._peg_._2779 or 568703_._9_._peg_._2779 | -
rxn00615_c: ATP:glycerol 3-phosphotransferase | ATP + Glycerol <-> ADP + H+ + Glycerol-3-phosphate | cytosol | 2.7.1.30 | 568703_._9_._peg_._2510 or 568703_._9_._peg_._615 | -
rxn00763_c: Glycerol:NAD+ oxidoreductase | NAD + Glycerol <-> NADH + H+ + D-Glyceraldehyde | cytosol | 1.1.1.-, 1.1.1.1, 1.1.1.21 | 568703_._9_._peg_._2553 or 568703_._9_._peg_._720 | -